A KEGG organism pathway
Organism: Arsenophonus apicola aApi_AU (Prokaryotes > Bacteria > Enterobacteria > Arsenophonus)
Projected from a reference pathway through KEGG orthologs, so not all of it need apply to this organism.
Only part of this genome's gene assignments is listed here.

[Reactions]
* Links L-2,4-Diaminobutanoate and 1,3-Diaminopropane. L-2,4-Diaminobutanoate <=> 1,3-Diaminopropane + CO2 (R07650, EC 4.1.1.86). Catalysed by L-2,4-diaminobutyrate decarboxylase: QG404_12900.
* Cadaverine + FADH2 + Oxygen <=> N-Hydroxycadaverine + FAD + H2O (R13598, EC 1.14.13.-). Catalysed by putrescine/cadaverine/1,3-diaminopropane N-hydroxylase: QG404_12895.

This pathway is Biosynthesis of various siderophores - Arsenophonus apicola aApi_AU.
KEGG pathway aapc00975
Class: Metabolism > Biosynthesis of other secondary metabolites
